Transport in Pseudomonas aeruginosa PAO1 (part 1 of 2)
Subsystem of iPAE1146 (gregmedlock/psy_recon), a genome-scale metabolic model of Pseudomonas aeruginosa PAO1. It holds 238 reactions and 297 genes.

1. gamma-butyrobetaine transport in via ABC system (rxn05570)
   H2O [cytoplasm] + ATP [cytoplasm] + gamma-butyrobetaine [extracellular] -> H+ [cytoplasm] + Phosphate [cytoplasm] + ADP [cytoplasm] + gamma-butyrobetaine [cytoplasm]
   Genes: ((PA3891 or PA5376) and (PA3890 or PA5377) and (PA5378 or PA3889)) or ((PA3891 or PA5376) and (PA3890 or PA5377) and (PA5378 or PA3889) and PA3888)

2. choline transport via ABC system (rxn05159)
   H2O [cytoplasm] + ATP [cytoplasm] + Choline [extracellular] -> H+ [cytoplasm] + Phosphate [cytoplasm] + ADP [cytoplasm] + Choline [cytoplasm]
   Genes: ((PA3891 or PA5376) and (PA3890 or PA5377) and (PA5378 or PA3889)) or (PA3891 and PA3890 and PA3889 and PA3888)

3. choline transport in via proton symport (rxn09692)
   H+ [extracellular] + Choline [extracellular] <-> H+ [cytoplasm] + Choline [cytoplasm]
   Genes: PA5291 or betT1 or PA3933

4. L-carnitine transport via ABC system (rxn05180)
   H2O [cytoplasm] + ATP [cytoplasm] + Carnitine [extracellular] -> H+ [cytoplasm] + Phosphate [cytoplasm] + ADP [cytoplasm] + Carnitine [cytoplasm]
   Genes: ((PA3891 or PA5376) and (PA3890 or PA5377) and (PA5378 or PA3889)) or (PA3891 and PA3890 and PA3889 and PA3888)

5. Carnitine transporter (rJB00235)
   H+ [extracellular] + Carnitine [extracellular] <-> H+ [cytoplasm] + Carnitine [cytoplasm]
   Genes: PA5291

6. proline betaine transport in via ABC system (rxn10073)
   H2O [cytoplasm] + ATP [cytoplasm] + Stachydrine [extracellular] -> H+ [cytoplasm] + Phosphate [cytoplasm] + ADP [cytoplasm] + Stachydrine [cytoplasm]
   Genes: ((PA3891 or PA5376) and (PA3890 or PA5377) and (PA5378 or PA3889)) or (PA3891 and PA3890 and PA3889 and PA3888)

7. spermidine transport via ABC system (rxn05175), EC 3.6.3.31
   H2O [cytoplasm] + ATP [cytoplasm] + Spermidine [extracellular] -> H+ [cytoplasm] + Phosphate [cytoplasm] + ADP [cytoplasm] + Spermidine [cytoplasm]
   Genes: (PA0206 and PA0205 and PA0204 and PA0203) or (PA3254 and PA3252 and PA3253 and PA3250) or (PA0326 and PA0325 and PA0324 and PA0323) or (PA0603 and PA0605 and PA0606 and PA0604 and PA0602) or (potA and potB and potC and potD)

8. molybdate transport via ABC system (rxn05619), EC 3.6.3.29, 3.A.1.8.-
   H2O [cytoplasm] + ATP [cytoplasm] + Molybdate [extracellular] -> H+ [cytoplasm] + Phosphate [cytoplasm] + ADP [cytoplasm] + Molybdate [cytoplasm]
   Genes: (cysW and cysA and cysT) or (modB and modC and modA)

9. putrescine transport via ABC system (rxn05163), EC 3.6.3.31
   H2O [cytoplasm] + ATP [cytoplasm] + Putrescine [extracellular] -> H+ [cytoplasm] + Phosphate [cytoplasm] + ADP [cytoplasm] + Putrescine [cytoplasm]
   Genes: (PA0326 and PA0325 and PA0324 and PA0323) or (PA3254 and PA3252 and PA3253 and PA3250) or (PA0206 and PA0205 and PA0204 and PA0203) or (potA and potB and potC and potD) or (PA0603 and PA0605 and PA0606 and PA0604 and PA0602) or (spuD and spuE and spuF and spuG and spuH)

10. putrescine/ornithine antiporter (rxn10182)
   Ornithine [cytoplasm] + Putrescine [extracellular] <-> Putrescine [cytoplasm] + Ornithine [extracellular]
   Genes: PA1819

11. ornithine transport via ABC system (rxn05156), EC 3.6.3.21
   H2O [cytoplasm] + ATP [cytoplasm] + Ornithine [extracellular] -> H+ [cytoplasm] + Phosphate [cytoplasm] + ADP [cytoplasm] + Ornithine [cytoplasm]
   Genes: (hisJ and hisQ and hisM and hisP) or (PA5153 and PA5154 and PA5155 and PA5152) or (aotJ and aotM and aotP and aotQ)

12. arginine/ornithine antiporter (rxn10131)
   Ornithine [cytoplasm] + L-Arginine [extracellular] <-> L-Arginine [cytoplasm] + Ornithine [extracellular]
   Genes: arcD

13. Arginine:Agmatine antiporter (rxn13809)
   L-Arginine [extracellular] + Agmatine [cytoplasm] <-> L-Arginine [cytoplasm] + Agmatine [extracellular]
   Genes: PA1819

14. fumarate transport in via proton symport (3 h+) (rxn10158)
   3 H+ [extracellular] + Fumarate [extracellular] <-> 3 H+ [cytoplasm] + Fumarate [cytoplasm]
   Genes: (PA0886 and PA0884 and PA0885) or (PA5169 and PA5167 and PA5168)

15. Sodium-fumarate symporter (dctA and dctPQM) (rJB00240)
   Fumarate [extracellular] + Na+ [extracellular] <-> Fumarate [cytoplasm] + Na+ [cytoplasm]
   Genes: (PA0884 and PA0885 and PA0886) or (PA5169 and PA5168 and PA5167)

16. fumarate transport in/out via proton symport (rxn05561), EC 2.A.56.-.-
   H+ [extracellular] + Fumarate [extracellular] <-> H+ [cytoplasm] + Fumarate [cytoplasm]
   Genes: dctA or PA0119

17. D-malate transport in via proton symport (rxn05603)
   H+ [extracellular] + D-Malate [extracellular] <-> H+ [cytoplasm] + D-Malate [cytoplasm]
   Genes: (PA0886 and PA0884 and PA0885) or PA0119 or (PA5169 and PA5167 and PA5168) or dctA

18. L-arginine transport via ABC system (rxn05154), EC 3.6.3.21, 3.A.1.3.-
   H2O [cytoplasm] + ATP [cytoplasm] + L-Arginine [extracellular] -> H+ [cytoplasm] + Phosphate [cytoplasm] + ADP [cytoplasm] + L-Arginine [cytoplasm]
   Genes: (aotJ and aotM and aotP and aotQ) or (hisJ and hisQ and hisM and hisP) or (PA5152 and PA5153 and PA5154 and PA5155)

19. L-leucine transport via ABC system (rxn05161), EC 3.6.3.22
   H2O [cytoplasm] + ATP [cytoplasm] + L-Leucine [extracellular] -> H+ [cytoplasm] + Phosphate [cytoplasm] + ADP [cytoplasm] + L-Leucine [cytoplasm]
   Genes: (braC and braD and braE and braF and braG) or (PA4909 and PA4910 and PA4912 and PA4913 and PA4911)

20. L-leucine transport in via proton symport (rxn05240)
   L-Leucine [extracellular] + Na+ [extracellular] <-> L-Leucine [cytoplasm] + Na+ [cytoplasm]
   Genes: braB

21. L-leucine transport in/out via proton symport (rxn05243)
   H+ [extracellular] + L-Leucine [extracellular] <-> H+ [cytoplasm] + L-Leucine [cytoplasm]
   Genes: braZ

22. L-valine transport via ABC system (rxn05168), EC 3.6.3.22
   H2O [cytoplasm] + ATP [cytoplasm] + L-Valine [extracellular] -> H+ [cytoplasm] + Phosphate [cytoplasm] + ADP [cytoplasm] + L-Valine [cytoplasm]
   Genes: (braC and braD and braE and braF and braG) or (PA4909 and PA4910 and PA4912 and PA4913 and PA4911)

23. L-valine transport in via proton symport (rxn05242)
   L-Valine [extracellular] + Na+ [extracellular] <-> L-Valine [cytoplasm] + Na+ [cytoplasm]
   Genes: braB

24. L-glutamate transport via ABC system (rxn05155), EC 3.6.3.21, 7.4.2.1
   H2O [cytoplasm] + ATP [cytoplasm] + L-Glutamine [extracellular] -> H+ [cytoplasm] + Phosphate [cytoplasm] + ADP [cytoplasm] + L-Glutamine [cytoplasm]
   Genes: (PA1339 and PA1340 and PA1341 and PA1342) or (PA4192 and PA4193 and PA4194 and PA4195) or (PA5074 and PA5075 and PA5076)

25. Hypoxanthine ion-coupled transport (rxn05201)
   H+ [extracellular] + HYXN [extracellular] <-> H+ [cytoplasm] + HYXN [cytoplasm]
   Genes: (PA1507) or (PA0352) or (uraA) or (PA4719) or (PA1519)

26. butanesulfonate transport via ABC system (rxn05512)
   H2O [cytoplasm] + ATP [cytoplasm] + butanesulfonate [extracellular] -> H+ [cytoplasm] + Phosphate [cytoplasm] + ADP [cytoplasm] + butanesulfonate [cytoplasm]
   Genes: (PA2296 and PA2295 and PA2294) or (PA2309 and PA2308 and PA2307) or (PA3447 and PA3448 and PA3449)

27. L-histidine transport via ABC system (rxn05164), EC 3.6.3.21
   H2O [cytoplasm] + ATP [cytoplasm] + L-Histidine [extracellular] -> H+ [cytoplasm] + Phosphate [cytoplasm] + ADP [cytoplasm] + L-Histidine [cytoplasm]
   Genes: (hisJ and hisM and PA2026 and hisQ) or (PA5153 and PA5154 and PA5155 and PA5152)

28. HISt2 (rxn05299)
   H+ [extracellular] + L-Histidine [extracellular] <-> H+ [cytoplasm] + L-Histidine [cytoplasm]
   Genes: PA5097

29. fatty-acid--CoA ligase (n-C14:0) transport (rxn13828)
   CoA [cytoplasm] + ATP [cytoplasm] + Myristic acid [extracellular] -> Myristoyl-CoA [cytoplasm] + PPi [cytoplasm] + AMP [cytoplasm]
   Genes: (fadD1 and PA1288) or (fadD1 and PA4589) or (fadD2 and PA4589) or (fadD2 and PA1288)

30. fatty-acid--CoA ligase (hexadecanoate) transport (rxn13829)
   CoA [cytoplasm] + ATP [cytoplasm] + Palmitate [extracellular] -> Palmitoyl-CoA [cytoplasm] + PPi [cytoplasm] + AMP [cytoplasm]
   Genes: (fadD1 and PA1288) or (fadD2 and PA1288) or (fadD1 and PA4589) or (fadD2 and PA4589)

31. phosphonate transport via ABC system (rxn13892), EC 3.6.3.28, 7.3.2.2
   H2O [cytoplasm] + ATP [cytoplasm] + Phosphonate [extracellular] -> H+ [cytoplasm] + Phosphate [cytoplasm] + ADP [cytoplasm] + Phosphonate [cytoplasm]
   Genes: (PA3314 and PA3313 and PA3315 and PA3316) or (PA3376 and PA3375) or (phnC and PA3383 and phnE)

32. Lead (Pb+2) ABC transporter (rxn10344)
   H2O [cytoplasm] + ATP [cytoplasm] + Pb [cytoplasm] -> H+ [cytoplasm] + Phosphate [cytoplasm] + ADP [cytoplasm] + Pb [extracellular]
   Genes: (PA3690) or (PA3920)

33. Mercury (Hg+2) ABC transporter (rxn10343)
   H2O [cytoplasm] + ATP [cytoplasm] + Hg2+ [cytoplasm] -> H+ [cytoplasm] + Phosphate [cytoplasm] + ADP [cytoplasm] + Hg2+ [extracellular]
   Genes: (PA3690) or (PA3920)

34. Potassium uptake (rxn05206), EC 1.A.1.-.-
   K+ [extracellular] <-> K+ [cytoplasm]
   Genes: (PA4925) or (PA5121) or (PA1408) or (PA3739) or (PA5021)

35. L-proline transport via ABC system (rxn05165), EC 3.6.3.22
   H2O [cytoplasm] + ATP [cytoplasm] + L-Proline [extracellular] -> H+ [cytoplasm] + Phosphate [cytoplasm] + ADP [cytoplasm] + L-Proline [cytoplasm]
   Genes: (PA5094 and PA5095 and PA5096 and PA5097) or (PA3891 and PA3890 and PA3889)

36. sodium-proline symport (rxn05221)
   L-Proline [extracellular] + Na+ [extracellular] <-> L-Proline [cytoplasm] + Na+ [cytoplasm]
   Genes: putP

37. glycine betaine transport via ABC system (rxn05181), EC 3.A.1.12.-
   H2O [cytoplasm] + ATP [cytoplasm] + BET [extracellular] -> H+ [cytoplasm] + Phosphate [cytoplasm] + ADP [cytoplasm] + BET [cytoplasm]
   Genes: (PA5096 and PA5095 and PA5094) or (PA3891 and PA3890 and PA3889 and PA3888) or (PA5376 and PA5377 and PA5378)

38. orotate efflux via proton symport (rxn10978)
   H+ [extracellular] + Orotate [extracellular] <-> H+ [cytoplasm] + Orotate [cytoplasm]
   Genes: (PA5169 and PA5167 and PA5168) or (PA0886 and PA0884 and PA0885) or dctA or PA0119

39. iron (II) transport via ABC system (rxn13831)
   H2O [cytoplasm] + ATP [cytoplasm] + Fe2+ [extracellular] -> H+ [cytoplasm] + Phosphate [cytoplasm] + ADP [cytoplasm] + Fe2+ [cytoplasm]
   Genes: (PA5217 and PA3538 and PA5216) or (hitA and hitB)

40. FeoB iron (II) transporter (rxn10963)
   Fe2+ [extracellular] <-> Fe2+ [cytoplasm]
   Genes: PA4358

41. sulfate transport in via proton symport (rxn05651), EC 2.A.53.-.-
   H+ [extracellular] + Sulfate [extracellular] -> H+ [cytoplasm] + Sulfate [cytoplasm]
   Genes: PA0103

42. Gamma-aminobutyrate permease (rxn05564)
   H+ [extracellular] + GABA [extracellular] <-> H+ [cytoplasm] + GABA [cytoplasm]
   Genes: (gabP) or (PA0789) or (aroP1) or (aroP2)

43. malonate transport (rxn12432)
   Na+ [extracellular] + Malonate [extracellular] <-> Malonate [cytoplasm] + Na+ [cytoplasm]
   Genes: PA0215 and PA0216

44. Thiosulfate-ABC transport (rxn05176), EC 3.6.3.25, 7.3.2.d
   H2O [cytoplasm] + ATP [cytoplasm] + H2S2O3 [extracellular] <-> H+ [cytoplasm] + Phosphate [cytoplasm] + ADP [cytoplasm] + H2S2O3 [cytoplasm]
   Genes: cysT and cysW and cysA

45. sulfate transport via ABC system (rxn05153), EC 3.6.3.25
   H2O [cytoplasm] + ATP [cytoplasm] + Sulfate [extracellular] -> H+ [cytoplasm] + Phosphate [cytoplasm] + ADP [cytoplasm] + Sulfate [cytoplasm]
   Genes: sbp and cysT and cysW and cysA

46. L-cysteine transport via ABC system (rxn05237), EC 3.6.3.21
   H2O [cytoplasm] + ATP [cytoplasm] + L-Cysteine [extracellular] -> H+ [cytoplasm] + Phosphate [cytoplasm] + ADP [cytoplasm] + L-Cysteine [cytoplasm]
   Genes: (PA0313 and PA0314) or (PA2204 and PA2203 and PA2202)

47. L-cystine transport via ABC system (rxn11080), EC 3.A.1.3.-
   ATP [cytoplasm] + L-Cystine [extracellular] -> Phosphate [cytoplasm] + ADP [cytoplasm] + L-Cystine [cytoplasm]
   Genes: (PA0313 and PA0314) or (PA2204 and PA2203 and PA2202)

48. Thiamine transport in via proton symport (rxn09657)
   H+ [extracellular] + Thiamin [extracellular] <-> H+ [cytoplasm] + Thiamin [cytoplasm]
   Genes: codB or PA0443 or PA2073 or PA0476 or PA1419 or PA5099

49. xanthine transport in via proton symport (rxn05202), EC 2.A.40.-.-
   H+ [extracellular] + XAN [extracellular] <-> H+ [cytoplasm] + XAN [cytoplasm]
   Genes: codB or PA0476 or PA5099 or PA1519 or PA1419 or PA0166 or PA0352 or PA2938 or PA0443 or PA2073 or uraA or PA1507 or PA4719

50. allantoin transport in/out via proton symport (rxn05682)
   H+ [extracellular] + Allantoin [extracellular] <-> H+ [cytoplasm] + Allantoin [cytoplasm]
   Genes: PA0443 or PA1419 or PA2073 or codB or PA0476 or PA5099

51. phosphate transport in/out via proton symporter (rxn05312), EC 2.A.20.-.-
   H+ [extracellular] + Phosphate [extracellular] <-> H+ [cytoplasm] + Phosphate [cytoplasm]
   Genes: PA0450 or PA5207 or PA4292

52. cytosine transport in via proton symport (rxn05527)
   H+ [extracellular] + Cytosine [extracellular] <-> H+ [cytoplasm] + Cytosine [cytoplasm]
   Genes: PA0476 or PA1419 or codB or PA5099 or PA0443 or PA2073

53. ADNt2r (rxn05318)
   H+ [extracellular] + Adenosine [extracellular] <-> H+ [cytoplasm] + Adenosine [cytoplasm]
   Genes: (PA0476) or (PA0443) or (PA5099) or (PA1419)

54. Cytidine ion-coupled transport (rxn05198)
   H+ [extracellular] + Cytidine [extracellular] <-> H+ [cytoplasm] + Cytidine [cytoplasm]
   Genes: (PA0476) or (PA0443) or (PA5099) or (PA1419)

55. DADNt2 (rxn05317)
   H+ [extracellular] + Deoxyadenosine [extracellular] <-> H+ [cytoplasm] + Deoxyadenosine [cytoplasm]
   Genes: (PA0476) or (PA0443) or (PA5099) or (PA1419)

56. Deoxycytidine ion-coupled transport (rxn05205)
   H+ [extracellular] + Deoxycytidine [extracellular] <-> H+ [cytoplasm] + Deoxycytidine [cytoplasm]
   Genes: (PA0476) or (PA0443) or (PA5099) or (PA1419)

57. INSt2r (rxn05316)
   H+ [extracellular] + Inosine [extracellular] <-> H+ [cytoplasm] + Inosine [cytoplasm]
   Genes: (PA0476) or (PA0443) or (PA5099) or (PA1419)

58. Thymidine ion-coupled transport (rxn05200)
   H+ [extracellular] + Thymidine [extracellular] <-> H+ [cytoplasm] + Thymidine [cytoplasm]
   Genes: (PA0476) or (PA0443) or (PA5099) or (PA1419)

59. Uridine ion-coupled transport (rxn05199)
   H+ [extracellular] + Uridine [extracellular] <-> H+ [cytoplasm] + Uridine [cytoplasm]
   Genes: (PA0476) or (PA0443) or (PA5099) or (PA1419)

60. deoxyguanosine transport in via proton symport (rxn09688)
   H+ [extracellular] + Deoxyguanosine [extracellular] -> H+ [cytoplasm] + Deoxyguanosine [cytoplasm]
   Genes: (PA0476) or (PA1419) or (PA5099)

61. deoxyinosine transport in via proton symport (rxn09687)
   H+ [extracellular] + Deoxyinosine [extracellular] -> H+ [cytoplasm] + Deoxyinosine [cytoplasm]
   Genes: (PA0476) or (PA1419) or (PA5099)

62. deoxyuridine transport in via proton symport (rxn09685)
   H+ [extracellular] + Deoxyuridine [extracellular] -> H+ [cytoplasm] + Deoxyuridine [cytoplasm]
   Genes: (PA0476) or (PA1419) or (PA5099)

63. L-tryptophan transport in via proton symport (rxn05663), EC 2.A.3.1.-
   H+ [extracellular] + L-Tryptophan [extracellular] <-> H+ [cytoplasm] + L-Tryptophan [cytoplasm]
   Genes: aroP2 or aroP1 or mtr

64. Itaconate transporter (rxn12562)
   2 H+ [extracellular] + Itaconate [extracellular] <-> 2 H+ [cytoplasm] + Itaconate [cytoplasm]
   Genes: PA0884 and PA0885 and PA0886

65. Sodium-citraconate symporter (dctA and dctPQM) (rJB00237)
   Na+ [extracellular] + Citraconate [extracellular] <-> Na+ [cytoplasm] + Citraconate [cytoplasm]
   Genes: (PA0884 and PA0885 and PA0886) or (PA5169 and PA5168 and PA5167)

66. Sodium-malate symporter (dctA and dctPQM) (rxn05207)
   Na+ [extracellular] + L-Malate [extracellular] <-> L-Malate [cytoplasm] + Na+ [cytoplasm]
   Genes: (PA0884 and PA0885 and PA0886) or (PA5169 and PA5168 and PA5167)

67. L-malate transport in via proton symport (rxn05605), EC 2.A.56.-.-
   H+ [extracellular] + L-Malate [extracellular] <-> H+ [cytoplasm] + L-Malate [cytoplasm]
   Genes: (gltP) or (PA0119) or (dctA)

68. Sodium-succinate symporter (dctA and dctPQM) (rJB00238)
   Na+ [extracellular] + Succinate [extracellular] <-> Succinate [cytoplasm] + Na+ [cytoplasm]
   Genes: (PA0884 and PA0885 and PA0886) or (PA5169 and PA5168 and PA5167)

69. Succinate efflux via proton symport (rxn10154)
   2 H+ [extracellular] + Succinate [extracellular] <-> 2 H+ [cytoplasm] + Succinate [cytoplasm]
   Genes: dctA or PA0119

70. succinate transporter in/out via proton symport (rxn05654), EC 2.A.56.-.-
   H+ [extracellular] + Succinate [extracellular] <-> H+ [cytoplasm] + Succinate [cytoplasm]
   Genes: (gltP) or (PA0119) or (dctA)

71. L-isoleucine transport via ABC system (rxn05179), EC 3.6.3.22
   H2O [cytoplasm] + ATP [cytoplasm] + L-Isoleucine [extracellular] -> H+ [cytoplasm] + Phosphate [cytoplasm] + ADP [cytoplasm] + L-Isoleucine [cytoplasm]
   Genes: (braG and braF and braE and braD) or (PA4910 and PA4912 and PA4911 and PA4909)

72. L-isoleucine transport in via proton symport (rxn05241)
   Na+ [extracellular] + L-Isoleucine [extracellular] <-> L-Isoleucine [cytoplasm] + Na+ [cytoplasm]
   Genes: braB

73. L-isoleucine transport in via proton symport (rxn05244)
   H+ [extracellular] + L-Isoleucine [extracellular] <-> H+ [cytoplasm] + L-Isoleucine [cytoplasm]
   Genes: braZ

74. 4-Aminobutyrate transport via ABC system (rxn13794)
   H2O [cytoplasm] + ATP [cytoplasm] + GABA [extracellular] -> H+ [cytoplasm] + GABA [cytoplasm] + Phosphate [cytoplasm] + ADP [cytoplasm]
   Genes: braC and braD and braE and braF and braG

75. L-alanine transport via ABC system (rxn10170), EC 3.6.3.22
   H2O [cytoplasm] + ATP [cytoplasm] + L-Alanine [extracellular] -> H+ [cytoplasm] + Phosphate [cytoplasm] + ADP [cytoplasm] + L-Alanine [cytoplasm]
   Genes: braC and braD and braE and braF and braG

76. probable AGCS sodium/alanine/glycine symporter (rxn05215)
   Na+ [extracellular] + L-Alanine [extracellular] <-> Na+ [cytoplasm] + L-Alanine [cytoplasm]
   Genes: PA3461 or PA2252 or PA2533

77. L-threonine transport via ABC system (rxn05169), EC 3.6.3.21
   H2O [cytoplasm] + ATP [cytoplasm] + L-Threonine [extracellular] -> H+ [cytoplasm] + Phosphate [cytoplasm] + ADP [cytoplasm] + L-Threonine [cytoplasm]
   Genes: braC and braD and braE and braF and braG

78. L-threonine symport (rxn05300)
   H+ [extracellular] + L-Threonine [extracellular] <-> H+ [cytoplasm] + L-Threonine [cytoplasm]
   Genes: PA2041 and PA2042

79. L-aspartate transport via ABC system (rxn05152), EC 3.6.3.21
   H2O [cytoplasm] + ATP [cytoplasm] + L-Aspartate [extracellular] -> H+ [cytoplasm] + L-Aspartate [cytoplasm] + Phosphate [cytoplasm] + ADP [cytoplasm]
   Genes: (PA1339 and PA1340 and PA1341 and PA1342) or (PA4192 and PA4193 and PA4194 and PA4195)

80. L-aspartate transport in via proton symport (rxn05217)
   H+ [extracellular] + L-Aspartate [extracellular] <-> H+ [cytoplasm] + L-Aspartate [cytoplasm]
   Genes: gltP

81. L-Glutamate-ABC transport (rxn05146), EC 3.6.3.21
   H2O [cytoplasm] + ATP [cytoplasm] + L-Glutamate [extracellular] -> H+ [cytoplasm] + Phosphate [cytoplasm] + ADP [cytoplasm] + L-Glutamate [cytoplasm]
   Genes: (PA1339 and PA1340 and PA1341) or (PA4192 and PA4193 and PA4194 and PA4195)

82. Na+/glutamate symport (rxn05298)
   Na+ [extracellular] + L-Glutamate [extracellular] <-> L-Glutamate [cytoplasm] + Na+ [cytoplasm]
   Genes: gltS

83. L-glutamate transport in via proton symport (rxn05297)
   H+ [extracellular] + L-Glutamate [extracellular] <-> H+ [cytoplasm] + L-Glutamate [cytoplasm]
   Genes: gltP or gltS

84. uracil transport in/out via proton symport (rxn05197), EC 2.A.40.-.-
   H+ [extracellular] + Uracil [extracellular] <-> H+ [cytoplasm] + Uracil [cytoplasm]
   Genes: PA1507 or PA2938 or PA0443 or codB or PA0476 or PA1419 or PA2073 or PA5099 or PA1519 or uraA or PA0166 or PA0352 or PA4719

85. potassium transport via ABC system (rxn10168), EC 3.6.3.10, 3.6.3.12, 7.2.2.d
   H2O [cytoplasm] + ATP [cytoplasm] + K+ [extracellular] -> H+ [cytoplasm] + Phosphate [cytoplasm] + ADP [cytoplasm] + K+ [cytoplasm]
   Genes: kdpA and kdpB and kdpC

86. peptide transport in via ABC transport (rxn13886)
   H2O [cytoplasm] + ATP [cytoplasm] + Peptide [extracellular] -> H+ [cytoplasm] + Phosphate [cytoplasm] + ADP [cytoplasm] + Peptide [cytoplasm]
   Genes: PA1807 and PA1808 and PA1809 and PA1810

87. Deoxyribose transport via ABC system (rxn05549), EC 3.6.3.17
   H2O [cytoplasm] + ATP [cytoplasm] + Thyminose [extracellular] -> H+ [cytoplasm] + Phosphate [cytoplasm] + ADP [cytoplasm] + Thyminose [cytoplasm]
   Genes: rbsC and rbsA and rbsB

88. D-xylose transport via ABC system (rxn05167)
   H2O [cytoplasm] + ATP [cytoplasm] + Xylose [extracellular] -> H+ [cytoplasm] + Phosphate [cytoplasm] + ADP [cytoplasm] + Xylose [cytoplasm]
   Genes: rbsC and rbsA and rbsB

89. L-Arabinose-ABC transport (rxn05173)
   H2O [cytoplasm] + ATP [cytoplasm] + L-Arabinose [extracellular] <-> H+ [cytoplasm] + Phosphate [cytoplasm] + ADP [cytoplasm] + L-Arabinose [cytoplasm]
   Genes: rbsC and rbsA and rbsB

90. D-serine transport in/out via proton symport (rxn05649), EC 2.A.3.1.-
   H+ [extracellular] + D-Serine [extracellular] <-> H+ [cytoplasm] + D-Serine [cytoplasm]
   Genes: PA2041 and PA2042

91. L-Serine transport via ABC system (rxn05307), EC 2.A.42.-.-
   H+ [extracellular] + L-Serine [extracellular] <-> H+ [cytoplasm] + L-Serine [cytoplasm]
   Genes: PA2041 and PA2042

92. ascorbate transport in via proton symport (rxn13811)
   H+ [extracellular] + L-Ascorbate [extracellular] <-> H+ [cytoplasm] + L-Ascorbate [cytoplasm]
   Genes: PA2073 or PA0166 or PA2938 or PA0476 or PA5099 or PA0352 or codB or PA0443 or PA1419 or uraA or PA1507

93. nitrate transport via ABC system (rxn05171), EC 3.6.3.26, 7.3.2.e
   H2O [cytoplasm] + ATP [cytoplasm] + Nitrate [extracellular] -> H+ [cytoplasm] + Phosphate [cytoplasm] + ADP [cytoplasm] + Nitrate [cytoplasm]
   Genes: (PA2328 and PA2327 and PA2329) or (PA3449 and PA3448 and PA3447) or (PA2296 and PA2295 and PA2294) or (PA0186 and PA0185 and PA0184)

94. nitrate transport in via proton symport (rxn05627)
   H+ [extracellular] + Nitrate [extracellular] <-> H+ [cytoplasm] + Nitrate [cytoplasm]
   Genes: nasA or narK2 or (narK2 and narK1)

95. D-mannitol transport via ABC system (rxn13853)
   H2O [cytoplasm] + ATP [cytoplasm] + D-Mannitol [extracellular] -> H+ [cytoplasm] + Phosphate [cytoplasm] + ADP [cytoplasm] + D-Mannitol [cytoplasm]
   Genes: PA2338 and PA2339 and PA2340 and PA2341

96. D-mannose transport via ABC system (rxn13849)
   H2O [cytoplasm] + ATP [cytoplasm] + D-Mannose [extracellular] -> H+ [cytoplasm] + Phosphate [cytoplasm] + ADP [cytoplasm] + D-Mannose [cytoplasm]
   Genes: PA2338 and PA2339 and PA2340 and PA2341

97. Maltotriose transport via ABC system (rxn05608), EC 3.6.3.18
   H2O [cytoplasm] + ATP [cytoplasm] + Amylotriose [extracellular] -> H+ [cytoplasm] + Phosphate [cytoplasm] + ADP [cytoplasm] + Amylotriose [cytoplasm]
   Genes: PA2340 and PA2339 and PA2341

98. Sorbitol-ABC transport (rJB00222)
   H2O [cytoplasm] + ATP [cytoplasm] + Sorbitol [extracellular] <-> H+ [cytoplasm] + Phosphate [cytoplasm] + ADP [cytoplasm] + Sorbitol [cytoplasm]
   Genes: (PA2341) and (PA2340) and (PA2339) and (PA2338)

99. L-methionine R-oxide transport via ABC system (rxn05614)
   H2O [cytoplasm] + ATP [cytoplasm] + L-methionine R-oxide [extracellular] -> H+ [cytoplasm] + Phosphate [cytoplasm] + ADP [cytoplasm] + L-methionine R-oxide [cytoplasm]
   Genes: PA2351 and PA2350 and PA2349

100. L-methionine S-oxide transport via ABC system (rxn05613)
   H2O [cytoplasm] + ATP [cytoplasm] + L-Methionine S-oxide [extracellular] -> H+ [cytoplasm] + Phosphate [cytoplasm] + ADP [cytoplasm] + L-Methionine S-oxide [cytoplasm]
   Genes: PA2351 and PA2350 and PA2349

101. manganese transport via ABC system (rxn05149), EC 3.6.3.35, 3.A.1.15.-, 7.2.2.c
   H2O [cytoplasm] + ATP [cytoplasm] + Mn2+ [extracellular] -> H+ [cytoplasm] + Phosphate [cytoplasm] + ADP [cytoplasm] + Mn2+ [cytoplasm]
   Genes: PA2407 and PA2409 and PA2408

102. 4-Hydroxybenzoate transport via proton symport (rxn12549)
   H+ [extracellular] + 4-Hydroxybenzoate [extracellular] <-> H+ [cytoplasm] + 4-Hydroxybenzoate [cytoplasm]
   Genes: (PA2472) or (pcaK)

103. cadmium transport out via antiport (rxn13814)
   H+ [extracellular] + Cd2+ [cytoplasm] <-> H+ [cytoplasm] + Cd2+ [extracellular]
   Genes: czcA and czcB and czcC

104. cadminum transport out via antiport (rxn05517)
   H+ [extracellular] + K+ [extracellular] + Cd2+ [cytoplasm] <-> H+ [cytoplasm] + K+ [cytoplasm] + Cd2+ [extracellular]
   Genes: PA1297

105. cobalt transport out via antiport (rxn13681)
   H+ [extracellular] + Co2+ [cytoplasm] <-> H+ [cytoplasm] + Co2+ [extracellular]
   Genes: czcA and czcB and czcC

106. cobalt transport in/out via permease (no H+) (rxn10474)
   Co2+ [cytoplasm] <-> Co2+ [extracellular]
   Genes: mgtE or PA0397 or PA3983

107. Vitamin B12 ABC transport (rxn05187)
   H2O [cytoplasm] + ATP [cytoplasm] + Vitamin B12 [extracellular] <-> H+ [cytoplasm] + Phosphate [cytoplasm] + ADP [cytoplasm] + Vitamin B12 [cytoplasm]
   Genes: PA2912 and PA2913 and PA2914

108. maltohexaose transport via ABC system (rxn10174)
   H2O [cytoplasm] + ATP [cytoplasm] + Maltohexaose [extracellular] -> H+ [cytoplasm] + Phosphate [cytoplasm] + ADP [cytoplasm] + Maltohexaose [cytoplasm]
   Genes: PA3187 and PA3189 and PA3188

109. sn-Glycerol ABC transport (rxn05158), EC 3.6.3.20, 7.6.2.j
   H2O [cytoplasm] + ATP [cytoplasm] + Glycerol-3-phosphate [extracellular] <-> H+ [cytoplasm] + Glycerol-3-phosphate [cytoplasm] + Phosphate [cytoplasm] + ADP [cytoplasm]
   Genes: PA3187 and PA3189 and PA3188

110. Glycerol-3-phosphate : phosphate antiporter (rxn10165)
   Phosphate [cytoplasm] + Glycerol-3-phosphate [extracellular] <-> Glycerol-3-phosphate [cytoplasm] + Phosphate [extracellular]
   Genes: glpT

111. D-glucose transport via ABC system (rxn05147), EC 7.5.2.-
   H2O [cytoplasm] + ATP [cytoplasm] + D-Glucose [extracellular] -> H+ [cytoplasm] + Phosphate [cytoplasm] + ADP [cytoplasm] + D-Glucose [cytoplasm]
   Genes: PA3190 and PA3189 and PA3188 and PA3187